A KEGG organism pathway
Organism: Mesorhizobium sp. WSM4906 (Prokaryotes > Bacteria > Alphaproteobacteria > Mesorhizobium)
Derived from the reference map by orthology, which does not show that the pathway is active here.
Only part of this genome's gene assignments is listed here.

[Reactions]
- beta-Alanine => Pantothenate. ATP + (R)-Pantoate + beta-Alanine <=> AMP + Diphosphate + Pantothenate (R02473, EC 6.3.2.1). Catalysed by pantoate--beta-alanine ligase: panC (QAZ22_07215), panC (QAZ22_21745).
- 5,6-Dihydrouracil <=> Uracil. 5,6-Dihydrouracil + NAD+ <=> Uracil + NADH + H+ (R00977, EC 1.3.1.1). Catalysed by dihydropyrimidine dehydrogenase (NAD+) subunit PreA: preA (QAZ22_16040).
- 5,6-Dihydrouracil <=> 3-Ureidopropionate. 5,6-Dihydrouracil + H2O <=> 3-Ureidopropionate (R02269, EC 3.5.2.2). Catalysed by dihydropyrimidinase: hydA (QAZ22_16085).
- 3-Aminopropanal => beta-Alanine. 3-Aminopropanal + NAD+ + H2O <=> beta-Alanine + NADH + H+ (R00904, EC 1.2.1.3). Catalysed by aldehyde dehydrogenase (NAD+): QAZ22_22800.
- 4-Aminobutyraldehyde => 4-Aminobutanoate. 4-Aminobutyraldehyde + NAD+ + H2O <=> 4-Aminobutanoate + NADH + H+ (R02549, EC 1.2.1.3). Catalysed by aldehyde dehydrogenase (NAD+): QAZ22_22800.

The pathway described above: beta-Alanine metabolism - Mesorhizobium sp. WSM4906
KEGG pathway mewm00410
Class: Metabolism > Metabolism of other amino acids

[Modules complete in this genome]
- Pyrimidine degradation, uracil => beta-alanine, thymine => 3-aminoisobutanoate (M00046)
